A KEGG organism pathway
Organism: Zymomonas mobilis subsp. mobilis CP4 = NRRL B-14023 (Prokaryotes > Bacteria > Alphaproteobacteria > Zymomonas)
The steps and any description are KEGG's general ones. This genome's genes are matched to them by orthology.

[Reaction sequence 1]
1) D-Fructose 6-phosphate => D-Glucosamine 6-phosphate. L-Glutamine + D-Fructose 6-phosphate <=> L-Glutamate + D-Glucosamine 6-phosphate (R00768, EC 2.6.1.16). Catalysed by glutamine---fructose-6-phosphate transaminase (isomerizing): ZCP4_1169.
2) D-Glucosamine 6-phosphate => alpha-D-Glucosamine 1-phosphate. alpha-D-Glucosamine 1-phosphate <=> D-Glucosamine 6-phosphate (R02060, EC 5.4.2.10). Catalysed by phosphoglucosamine mutase: ZCP4_0317.
3) alpha-D-Glucosamine 1-phosphate => N-Acetyl-alpha-D-glucosamine 1-phosphate. Acetyl-CoA + alpha-D-Glucosamine 1-phosphate <=> CoA + N-Acetyl-alpha-D-glucosamine 1-phosphate (R05332, EC 2.3.1.157). Catalysed by bifunctional UDP-N-acetylglucosamine pyrophosphorylase / glucosamine-1-phosphate N-acetyltransferase: ZCP4_0784.
4) N-Acetyl-alpha-D-glucosamine 1-phosphate => UDP-N-acetyl-alpha-D-glucosamine. UTP + N-Acetyl-alpha-D-glucosamine 1-phosphate <=> Diphosphate + UDP-N-acetyl-alpha-D-glucosamine (R00416, EC 2.7.7.23). Catalysed by bifunctional UDP-N-acetylglucosamine pyrophosphorylase / glucosamine-1-phosphate N-acetyltransferase: ZCP4_0784.
5) UDP-N-acetyl-alpha-D-glucosamine => UDP-N-acetyl-3-(1-carboxyvinyl)-D-glucosamine. Phosphoenolpyruvate + UDP-N-acetyl-alpha-D-glucosamine <=> UDP-N-acetyl-3-(1-carboxyvinyl)-D-glucosamine + Orthophosphate (R00660, EC 2.5.1.7). Catalysed by UDP-N-acetylglucosamine 1-carboxyvinyltransferase: ZCP4_1438.
6) UDP-N-acetyl-3-(1-carboxyvinyl)-D-glucosamine => UDP-N-acetylmuramate. UDP-N-acetylmuramate + NAD+ <=> UDP-N-acetyl-3-(1-carboxyvinyl)-D-glucosamine + NADH + H+ (R03191, EC 1.3.1.98). Catalysed by UDP-N-acetylmuramate dehydrogenase: ZCP4_0475. Alternatively: UDP-N-acetylmuramate + NADP+ <=> UDP-N-acetyl-3-(1-carboxyvinyl)-D-glucosamine + NADPH + H+ (R03192, EC 1.3.1.98). Catalysed by UDP-N-acetylmuramate dehydrogenase: ZCP4_0475.

[Reaction sequence 2]
1) GDP-mannose => GDP-4-dehydro-6-deoxy-D-mannose. GDP-mannose <=> GDP-4-dehydro-6-deoxy-D-mannose + H2O (R00888, EC 4.2.1.47). Catalysed by GDPmannose 4,6-dehydratase: ZCP4_0103.
2) GDP-4-dehydro-6-deoxy-D-mannose => GDP-6-deoxy-D-mannose. GDP-6-deoxy-D-mannose + NAD+ <=> GDP-4-dehydro-6-deoxy-D-mannose + NADH + H+ (R03397, EC 1.1.1.281). Catalysed by GDP-4-dehydro-6-deoxy-D-mannose reductase: ZCP4_0102. Alternatively: GDP-6-deoxy-D-mannose + NADP+ <=> GDP-4-dehydro-6-deoxy-D-mannose + NADPH + H+ (R03399, EC 1.1.1.281). Catalysed by GDP-4-dehydro-6-deoxy-D-mannose reductase: ZCP4_0102.

[Reaction sequence 3]
1) UDP-glucose => UDP-glucuronate. UDP-glucose + H2O + 2 NAD+ <=> UDP-glucuronate + 2 NADH + 2 H+ (R00286, EC 1.1.1.22). Catalysed by UDPglucose 6-dehydrogenase: ZCP4_0489.
2) UDP-glucuronate <=> UDP-D-galacturonate (R01385, EC 5.1.3.6). Catalysed by UDP-glucuronate 4-epimerase: ZCP4_0374.

[Reaction sequence 4 (genes listed for only part of it)]
1) D-Ribulose 5-phosphate => D-Arabinose 5-phosphate. D-Arabinose 5-phosphate <=> D-Ribulose 5-phosphate (R01530, EC 5.3.1.13). Catalysed by arabinose-5-phosphate isomerase: ZCP4_1621.
2) D-Arabinose 5-phosphate => 3-Deoxy-D-manno-octulosonate 8-phosphate. 3-Deoxy-D-manno-octulosonate 8-phosphate + Orthophosphate <=> Phosphoenolpyruvate + D-Arabinose 5-phosphate + H2O (R03254, EC 2.5.1.55). Catalysed by 2-dehydro-3-deoxyphosphooctonate aldolase (KDO 8-P synthase): ZCP4_1658.
3) 3-Deoxy-D-manno-octulosonate 8-phosphate => 3-Deoxy-D-manno-octulosonate. Reaction R03350. No gene is listed for this step.
4) 3-Deoxy-D-manno-octulosonate => CMP-3-deoxy-D-manno-octulosonate. CTP + 3-Deoxy-D-manno-octulosonate <=> Diphosphate + CMP-3-deoxy-D-manno-octulosonate (R03351, EC 2.7.7.38). Catalysed by 3-deoxy-manno-octulosonate cytidylyltransferase (CMP-KDO synthetase): ZCP4_1657.

[Reaction sequence 5 (genes listed for only part of it)]
1) D-Fructose 6-phosphate <=> D-Mannose 6-phosphate. Reaction R00772. No gene is listed for this step.
2) D-Mannose 6-phosphate <=> D-Mannose 1-phosphate (R01818, EC 5.4.2.8). Catalysed by phosphomannomutase: ZCP4_0930.
3) D-Mannose 1-phosphate => GDP-mannose. GTP + D-Mannose 1-phosphate <=> Diphosphate + GDP-mannose (R00885, EC 2.7.7.13). Catalysed by mannose-1-phosphate guanylyltransferase: ZCP4_0097.
4) GDP-mannose => GDP-4-dehydro-6-deoxy-D-mannose. Reaction R00888 (ZCP4_0103), as in step 1 of reaction sequence 2.
5) GDP-4-dehydro-6-deoxy-D-mannose => GDP-4-amino-4,6-dideoxy-alpha-D-mannose. Reaction R10460. No gene is listed for this step.

[Reaction sequence 6 (genes listed for only part of it)]
1) alpha-D-Glucose => alpha-D-Glucose 6-phosphate. ATP + alpha-D-Glucose <=> ADP + alpha-D-Glucose 6-phosphate (R01786, EC 2.7.1.2). Catalysed by glucokinase: ZCP4_0903.
2) alpha-D-Glucose 6-phosphate => D-Glucose 1-phosphate. Reaction R00959. No gene is listed for this step.
3) D-Glucose 1-phosphate => UDP-glucose. UTP + D-Glucose 1-phosphate <=> Diphosphate + UDP-glucose (R00289, EC 2.7.7.9). Catalysed by UTP--glucose-1-phosphate uridylyltransferase: ZCP4_1403.

[Reaction sequence 7 (genes listed for only part of it)]
1) 1,6-Anhydro-N-acetyl-beta-muramate => N-Acetylmuramic acid 6-phosphate. ATP + 1,6-Anhydro-N-acetyl-beta-muramate + H2O <=> ADP + N-Acetylmuramic acid 6-phosphate (R12755, EC 2.7.1.170). Catalysed by anhydro-N-acetylmuramic acid kinase: ZCP4_1518.
2) N-Acetylmuramic acid 6-phosphate => N-Acetylmuramate. Reaction R11785. No gene is listed for this step.
3) N-Acetylmuramate => N-Acetylmuramic acid alpha-1-phosphate. Reaction R11024. No gene is listed for this step.
4) N-Acetylmuramic acid alpha-1-phosphate => UDP-N-acetylmuramate. N-Acetylmuramic acid alpha-1-phosphate + UTP <=> UDP-N-acetylmuramate + Diphosphate (R11025, EC 2.7.7.99). Catalysed by N-acetyl-alpha-D-muramate 1-phosphate uridylyltransferase: ZCP4_0226.

[Further reactions]
- UDP-N-acetyl-alpha-D-glucosamine <=> UDP-N-acetyl-D-mannosamine (R00420, EC 5.1.3.14). Catalysed by UDP-N-acetylglucosamine 2-epimerase (non-hydrolysing): ZCP4_1923.
- alpha-D-Glucose 6-phosphate <=> D-Fructose 6-phosphate (R13199, EC 5.3.1.9). Catalysed by glucose-6-phosphate isomerase: ZCP4_0122.
- D-Fructose => D-Fructose 6-phosphate. ATP + D-Fructose <=> ADP + D-Fructose 6-phosphate (R00760, EC 2.7.1.4). Catalysed by fructokinase: ZCP4_1444.

Name of this pathway: Biosynthesis of nucleotide sugars - Zymomonas mobilis subsp. mobilis CP4 = NRRL B-14023
KEGG pathway zmi01250
Class: Pathway map

[Modules complete in this genome]
- UDP-GlcNAc biosynthesis, prokaryotes, Fru-6P => UDP-GlcNAc (M00909)
- UDP-MurNAc biosynthesis, Fru-6P => UDP-MurNAc (M00995)
- UDP-GlcA/GalA biosynthesis, UDP-Glc => UDP-GlcA => UDP-GalA (M00999)
- GDP-D-Rha biosynthesis, GDP-Man => GDP-D-Rha (M01018)
